Model Exported from COBRA Toolbox (hongzhonglu/yeast_GEM_multi_omics_analysis): Dipeptidases
Organism: Saccharomyces cerevisiae S288C
10 reactions and 2 genes.

- H2O + Met-Ala <=> L-methionine + L-alanine in the cytoplasm. Methionine aminopeptidase 2 (MAP 2) (MetAP 2) (EC 3.4.11.18) (Peptidase M), encoded by MAP2 or MAP1. added after new annotation (PR #142)
- H2O + Gly-Met => L-methionine + L-glycine in the cytoplasm. dipeptidase, no gene assigned.
- H2O + Ala-Asp => L-aspartate + L-alanine in the cytoplasm. dipeptidase, no gene assigned.
- H2O + Ala-Glu => L-glutamate + L-alanine in the cytoplasm. L-alanyl-gamma-L-glutamate peptidase, no gene assigned.
- H2O + Ala-Gln => L-glutamine + L-alanine in the cytoplasm. cytosol nonspecific dipeptidase, no gene assigned.
- H2O + Ala-His => L-histidine + L-alanine in the cytoplasm. Cytosol non-specific dipeptidase, no gene assigned.
- H2O + Ala-Thr => L-alanine + L-threonine in the cytoplasm. Cytosol non-specific dipeptidase, no gene assigned.
- H2O + Gly-Asn => L-asparagine + L-glycine in the cytoplasm. Cytosol non-specific dipeptidase, no gene assigned.
- H2O + Gly-Gln => L-glutamine + L-glycine in the cytoplasm. Cytosol non-specific dipeptidase, no gene assigned.
- H2O + Gly-Glu => L-glutamate + L-glycine in the cytoplasm. cytosol nonspecific dipeptidase, no gene assigned.